Lachnobacterium_bovis_NK4B19_[LacbovNK4B19_FD]-draft (thh32/MiMiC2): 4-ethylphenol degradation (anaerobic)
Organism: Lachnobacterium bovis NK4B19
18 reactions and 1 gene.

1. acetyl-CoA C-acyltransferase, putative / 3-ketoacyl-CoA thiolase, putative (rxn03288_c0), EC 2.3.1.16
   CoA + 3alpha,7alpha-Dihydroxy-5beta-24-oxocholestanoyl-CoA => Propionyl-CoA + Chenodeoxyglycocholoyl-CoA  (cytosol)
   Genes: scaffold00006_21647_20463

2. acetyl-CoA:propanoyl-CoA 2-C-acetyltransferase (rxn00676_c0), EC 2.3.1.16
   Acetyl-CoA + Propionyl-CoA <=> CoA + 2-Methylacetoacetyl-CoA  (cytosol)
   Genes: scaffold00006_21647_20463
   KEGG R00927; MetaNetX MNXR95195

3. rxn03796 (rxn03796_c0), EC 2.3.1.16
   CoA + Benzoyl acetyl-CoA <=> H+ + Acetyl-CoA + Benzoyl-CoA  (cytosol)
   Genes: scaffold00006_21647_20463
   KEGG R05506; MetaNetX MNXR109642

4. butanoyl-CoA:acetyl-CoA C-butanoyltransferase (rxn00874_c0), EC 2.3.1.16
   Acetyl-CoA + Butyryl-CoA <=> CoA + 3-Oxohexanoyl-CoA  (cytosol)
   Genes: scaffold00006_21647_20463
   KEGG R01177; MetaNetX MNXR95196

5. Octanoyl-CoA:acetyl-CoA C-acyltransferase (rxn02680_c0), EC 2.3.1.16
   Acetyl-CoA + Octanoyl-CoA <=> CoA + 3-Oxodecanoyl-CoA  (cytosol)
   Genes: scaffold00006_21647_20463
   KEGG R03778; MetaNetX MNXR95198

6. myristoyl-CoA:acetylCoA C-myristoyltransferase (rxn02804_c0), EC 2.3.1.16
   Acetyl-CoA + Myristoyl-CoA <=> CoA + 3-Oxopalmitoyl-CoA  (cytosol)
   Genes: scaffold00006_21647_20463
   KEGG R03991; MetaNetX MNXR95203

7. Decanoyl-CoA:acetyl-CoA C-acyltransferase (rxn03243_c0), EC 2.3.1.16
   Acetyl-CoA + Decanoyl-CoA <=> CoA + 3-Oxododecanoyl-CoA  (cytosol)
   Genes: scaffold00006_21647_20463
   KEGG R04742; MetaNetX MNXR95200

8. Hexanoyl-CoA:acetyl-CoA C-acyltransferase (rxn03248_c0), EC 2.3.1.16
   Acetyl-CoA + Hexanoyl-CoA <=> CoA + 3-Oxooctanoyl-CoA  (cytosol)
   Genes: scaffold00006_21647_20463
   KEGG R04747; MetaNetX MNXR109092

9. Acyl-CoA:acetyl-CoA C-acyltransferase (rxn05831_c0), EC 2.3.1.16
   Acetyl-CoA + Acyl-CoA <=> CoA + 3-Oxoacyl-CoA  (cytosol)
   Genes: scaffold00006_21647_20463
   KEGG R00391; MetaNetX MNXR100928

10. Lauroyl-CoA:acetyl-CoA C-acyltransferase (rxn06510_c0), EC 2.3.1.16
   Acetyl-CoA + Lauroyl-CoA <=> CoA + 3-Oxotetradecanoyl-CoA  (cytosol)
   Genes: scaffold00006_21647_20463
   KEGG R03858; MetaNetX MNXR95201

11. rxn07681 (rxn07681_c0), EC 2.3.1.16
   Acetyl-CoA + OPC6-CoA <=> CoA + 3-Oxo-OPC8-CoA  (cytosol)
   Genes: scaffold00006_21647_20463
   KEGG R07891; MetaNetX MNXR111474

12. rxn07685 (rxn07685_c0), EC 2.3.1.16
   Acetyl-CoA + OPC4-CoA <=> CoA + 3-Oxo-OPC6-CoA  (cytosol)
   Genes: scaffold00006_21647_20463
   KEGG R07895; MetaNetX MNXR111478

13. rxn07689 (rxn07689_c0), EC 2.3.1.16
   Acetyl-CoA + (+)-7-Isojasmonic acid CoA <=> CoA + 3-Oxo-OPC4-CoA  (cytosol)
   Genes: scaffold00006_21647_20463
   KEGG R07899; MetaNetX MNXR111482

14. rxn07727 (rxn07727_c0), EC 2.3.1.16
   Acetyl-CoA + (4Z,7Z,10Z,13Z,16Z,19Z)-Docosahexaenoyl-CoA <=> CoA + (6Z,9Z,12Z,15Z,18Z,21Z)-3-Oxotetracosahexa-6,9,12,15,18,21-enoyl-CoA  (cytosol)
   Genes: scaffold00006_21647_20463
   KEGG R07937; MetaNetX MNXR111520

15. rxn07743 (rxn07743_c0), EC 2.3.1.16
   Acetyl-CoA + (4Z,7Z,10Z,13Z,16Z)-Docosapentaenoyl-CoA <=> CoA + (6Z,9Z,12Z,15Z,18Z)-3-Oxotetracosapenta-6,9,12,15,18-enoyl-CoA  (cytosol)
   Genes: scaffold00006_21647_20463
   KEGG R07953; MetaNetX MNXR111536

16. 7-methyl-3-oxo-6-octenoyl-CoA:acetyl-CoA C-acyltransferase (rxn07880_c0), EC 2.3.1.16
   CoA + 7-Methyl-3-oxo-6-octenoyl-CoA <=> Acetyl-CoA + 5-Methylhex-4-enoyl-CoA  (cytosol)
   Genes: scaffold00006_21647_20463
   KEGG R08091; MetaNetX MNXR111670

17. 3-methylcrotonyl-CoA:acetyl-CoA C-acyltransferase (rxn07884_c0), EC 2.3.1.16
   CoA + 5-Methyl-3-oxo-4-hexenoyl-CoA <=> H+ + Acetyl-CoA + Dimethylacryloyl-CoA  (cytosol)
   Genes: scaffold00006_21647_20463
   KEGG R08095; MetaNetX MNXR111674

18. 3-ketoacyl-CoA thiolase (rxn08767_c0), EC 2.3.1.16
   CoA + 3-Oxostearoyl-CoA => H+ + Acetyl-CoA + Palmitoyl-CoA  (cytosol)
   Genes: scaffold00006_21647_20463